One subsystem of bin6_SPAdes_re-assembly_contigs.fa_assembly.RAST.mdl (vicru93/Community-scale-metabolic-modelling-in-AD), a genome-scale metabolic model of an organism or community that the file does not name: 58 reactions and 57 genes.
The model file names no subsystems; reactions are grouped by the subsystem or pathway that their identifiers have in BiGG, VMH, KEGG or MetaCyc, so a group may be only a fragment of its pathway.

1. ATP:CMP phosphotransferase, EC 2.7.4.25, 2.7.4.14
   ATP + CMP + H+ <=> ADP + CDP  (cytosol)
   Genes: bin6_SPAdes_re-assembly_contigs.fa_assembly.RAST.CDS.1353_mRNA and bin6_SPAdes_re-assembly_contigs.fa_assembly.RAST.CDS.1353

2. ATP:CDP phosphotransferase, EC 2.7.4.6
   ATP + CDP <=> ADP + CTP  (cytosol)
   Genes: bin6_SPAdes_re-assembly_contigs.fa_assembly.RAST.CDS.2183 and bin6_SPAdes_re-assembly_contigs.fa_assembly.RAST.CDS.2183_mRNA

3. CTP diphosphohydrolase (diphosphate-forming), EC 3.6.1.-, 3.6.1.8, 3.6.1.65
   H2O + CTP => PPi + CMP + 2 H+  (cytosol)
   Genes: bin6_SPAdes_re-assembly_contigs.fa_assembly.RAST.CDS.2892 and bin6_SPAdes_re-assembly_contigs.fa_assembly.RAST.CDS.2892_mRNA

4. 2'-Deoxyuridine 5'-triphosphate:oxydized-thioredoxin 2'-oxidoreductase, EC 1.17.4.2
   CTP + trdrd => H2O + dCTP + trdox  (cytosol)

5. ATP:dCDP phosphotransferase, EC 2.7.4.6
   ATP + dCDP <=> ADP + dCTP  (cytosol)
   Genes: bin6_SPAdes_re-assembly_contigs.fa_assembly.RAST.CDS.2183 and bin6_SPAdes_re-assembly_contigs.fa_assembly.RAST.CDS.2183_mRNA

6. dCTP:cytidine 5'-phosphotransferase, EC 2.7.1.48
   dCTP + Cytidine <=> CMP + H+ + dCDP  (cytosol)
   Genes: bin6_SPAdes_re-assembly_contigs.fa_assembly.RAST.CDS.938 and bin6_SPAdes_re-assembly_contigs.fa_assembly.RAST.CDS.938_mRNA

7. ATP:dCMP phosphotransferase, EC 2.7.4.25, 2.7.4.14
   ATP + H+ + dCMP <=> ADP + dCDP  (cytosol)
   Genes: bin6_SPAdes_re-assembly_contigs.fa_assembly.RAST.CDS.1353_mRNA and bin6_SPAdes_re-assembly_contigs.fa_assembly.RAST.CDS.1353

8. dCTP:uridine 5'-phosphotransferase, EC 2.7.1.48
   Uridine + dCTP <=> H+ + UMP + dCDP  (cytosol)
   Genes: bin6_SPAdes_re-assembly_contigs.fa_assembly.RAST.CDS.938 and bin6_SPAdes_re-assembly_contigs.fa_assembly.RAST.CDS.938_mRNA

9. dATP:uridine 5'-phosphotransferase, EC 2.7.1.48
   dATP + Uridine <=> H+ + UMP + dADP  (cytosol)
   Genes: bin6_SPAdes_re-assembly_contigs.fa_assembly.RAST.CDS.938 and bin6_SPAdes_re-assembly_contigs.fa_assembly.RAST.CDS.938_mRNA

10. Uridine 5'-monophosphate phosphohydrolase, EC 3.1.3.5
   H2O + UMP => Phosphate + Uridine  (cytosol)
   Genes: (bin6_SPAdes_re-assembly_contigs.fa_assembly.RAST.CDS.1492 and bin6_SPAdes_re-assembly_contigs.fa_assembly.RAST.CDS.1492_mRNA) or (bin6_SPAdes_re-assembly_contigs.fa_assembly.RAST.CDS.2304_mRNA and bin6_SPAdes_re-assembly_contigs.fa_assembly.RAST.CDS.2304) or (bin6_SPAdes_re-assembly_contigs.fa_assembly.RAST.CDS.2530 and bin6_SPAdes_re-assembly_contigs.fa_assembly.RAST.CDS.2530_mRNA)

11. dTTP:uridine 5'-phosphotransferase, EC 2.7.1.48
   Uridine + TTP => H+ + UMP + dTDP  (cytosol)
   Genes: bin6_SPAdes_re-assembly_contigs.fa_assembly.RAST.CDS.938 and bin6_SPAdes_re-assembly_contigs.fa_assembly.RAST.CDS.938_mRNA

12. dGTP:uridine 5'-phosphotransferase, EC 2.7.1.48
   dGTP + Uridine <=> H+ + UMP + dGDP  (cytosol)
   Genes: bin6_SPAdes_re-assembly_contigs.fa_assembly.RAST.CDS.938 and bin6_SPAdes_re-assembly_contigs.fa_assembly.RAST.CDS.938_mRNA

13. ATP:UMP phosphotransferase, EC 2.7.4.4, 2.7.4.22, 2.7.4.14
   ATP + H+ + UMP <=> ADP + UDP  (cytosol)
   Genes: bin6_SPAdes_re-assembly_contigs.fa_assembly.RAST.CDS.3216

14. dUTP:uridine 5'-phosphotransferase, EC 2.7.1.48
   Uridine + dUTP <=> H+ + UMP + dUDP  (cytosol)
   Genes: bin6_SPAdes_re-assembly_contigs.fa_assembly.RAST.CDS.938 and bin6_SPAdes_re-assembly_contigs.fa_assembly.RAST.CDS.938_mRNA

15. ITP:uridine 5'-phosphotransferase, EC 2.7.1.48
   ITP + Uridine <=> H+ + IDP + UMP  (cytosol)
   Genes: bin6_SPAdes_re-assembly_contigs.fa_assembly.RAST.CDS.938 and bin6_SPAdes_re-assembly_contigs.fa_assembly.RAST.CDS.938_mRNA

16. ITP:cytidine 5'-phosphotransferase, EC 2.7.1.48
   ITP + Cytidine <=> CMP + H+ + IDP  (cytosol)
   Genes: bin6_SPAdes_re-assembly_contigs.fa_assembly.RAST.CDS.938 and bin6_SPAdes_re-assembly_contigs.fa_assembly.RAST.CDS.938_mRNA

17. dUTP:cytidine 5'-phosphotransferase, EC 2.7.1.48
   dUTP + Cytidine <=> CMP + H+ + dUDP  (cytosol)
   Genes: bin6_SPAdes_re-assembly_contigs.fa_assembly.RAST.CDS.938 and bin6_SPAdes_re-assembly_contigs.fa_assembly.RAST.CDS.938_mRNA

18. ATP:dUDP phosphotransferase, EC 2.7.4.6
   ATP + dUDP <=> ADP + dUTP  (cytosol)
   Genes: bin6_SPAdes_re-assembly_contigs.fa_assembly.RAST.CDS.2183 and bin6_SPAdes_re-assembly_contigs.fa_assembly.RAST.CDS.2183_mRNA

19. dUTP nucleotidohydrolase, EC 3.6.1.23, 3.6.1.19
   H2O + dUTP => PPi + 2 H+ + dUMP  (cytosol)
   Genes: bin6_SPAdes_re-assembly_contigs.fa_assembly.RAST.CDS.162 and bin6_SPAdes_re-assembly_contigs.fa_assembly.RAST.CDS.162_mRNA

20. ATP:dUMP phosphotransferase, EC 2.7.4.4, 2.7.4.9
   ATP + H+ + dUMP <=> ADP + dUDP  (cytosol)
   Genes: bin6_SPAdes_re-assembly_contigs.fa_assembly.RAST.CDS.2071 and bin6_SPAdes_re-assembly_contigs.fa_assembly.RAST.CDS.2071_mRNA

21. 2'-Deoxyuridine 5'-monophosphate phosphohydrolase, EC 3.1.3.5
   H2O + dUMP => Phosphate + Deoxyuridine  (cytosol)
   Genes: (bin6_SPAdes_re-assembly_contigs.fa_assembly.RAST.CDS.1492 and bin6_SPAdes_re-assembly_contigs.fa_assembly.RAST.CDS.1492_mRNA) or (bin6_SPAdes_re-assembly_contigs.fa_assembly.RAST.CDS.2304_mRNA and bin6_SPAdes_re-assembly_contigs.fa_assembly.RAST.CDS.2304) or (bin6_SPAdes_re-assembly_contigs.fa_assembly.RAST.CDS.2530 and bin6_SPAdes_re-assembly_contigs.fa_assembly.RAST.CDS.2530_mRNA)

22. ATP:deoxyuridine 5'-phosphotransferase, EC 2.7.1.21
   ATP + Deoxyuridine => ADP + H+ + dUMP  (cytosol)
   Genes: bin6_SPAdes_re-assembly_contigs.fa_assembly.RAST.CDS.1610 and bin6_SPAdes_re-assembly_contigs.fa_assembly.RAST.CDS.1610_mRNA

23. 5,10-Methylenetetrahydrofolate:dUMP C-methyltransferase, EC 2.1.1.45
   5-10-Methylenetetrahydrofolate + dUMP => dTMP + Dihydrofolate  (cytosol)
   Genes: bin6_SPAdes_re-assembly_contigs.fa_assembly.RAST.CDS.3067 and bin6_SPAdes_re-assembly_contigs.fa_assembly.RAST.CDS.3067_mRNA

24. Thymidylate 5'-phosphohydrolase, EC 3.1.3.35, 3.1.3.5
   H2O + dTMP => Phosphate + Thymidine  (cytosol)
   Genes: (bin6_SPAdes_re-assembly_contigs.fa_assembly.RAST.CDS.1492 and bin6_SPAdes_re-assembly_contigs.fa_assembly.RAST.CDS.1492_mRNA) or (bin6_SPAdes_re-assembly_contigs.fa_assembly.RAST.CDS.2304_mRNA and bin6_SPAdes_re-assembly_contigs.fa_assembly.RAST.CDS.2304) or (bin6_SPAdes_re-assembly_contigs.fa_assembly.RAST.CDS.2530 and bin6_SPAdes_re-assembly_contigs.fa_assembly.RAST.CDS.2530_mRNA)

25. ATP:thymidine 5'-phosphotransferase, EC 2.7.1.21
   ATP + Thymidine => ADP + H+ + dTMP  (cytosol)
   Genes: bin6_SPAdes_re-assembly_contigs.fa_assembly.RAST.CDS.1610 and bin6_SPAdes_re-assembly_contigs.fa_assembly.RAST.CDS.1610_mRNA

26. ATP:dTMP phosphotransferase, EC 2.7.4.9, 2.7.4.12, 2.7.4.13
   ATP + H+ + dTMP <=> ADP + dTDP  (cytosol)
   Genes: bin6_SPAdes_re-assembly_contigs.fa_assembly.RAST.CDS.2071 and bin6_SPAdes_re-assembly_contigs.fa_assembly.RAST.CDS.2071_mRNA

27. ATP:dTDP phosphotransferase, EC 2.7.4.6
   ATP + dTDP <=> ADP + TTP  (cytosol)
   Genes: bin6_SPAdes_re-assembly_contigs.fa_assembly.RAST.CDS.2183 and bin6_SPAdes_re-assembly_contigs.fa_assembly.RAST.CDS.2183_mRNA

28. dTTP:cytidine 5'-phosphotransferase, EC 2.7.1.48
   TTP + Cytidine => CMP + H+ + dTDP  (cytosol)
   Genes: bin6_SPAdes_re-assembly_contigs.fa_assembly.RAST.CDS.938 and bin6_SPAdes_re-assembly_contigs.fa_assembly.RAST.CDS.938_mRNA

29. deoxyuridine:orthophosphate 2-deoxy-D-ribosyltransferase, EC 2.4.2.1, 2.4.2.4, 2.4.2.3, 2.4.2.23
   Phosphate + Deoxyuridine <=> Uracil + deoxyribose-1-phosphate  (cytosol)
   Genes: bin6_SPAdes_re-assembly_contigs.fa_assembly.RAST.CDS.2073_mRNA and bin6_SPAdes_re-assembly_contigs.fa_assembly.RAST.CDS.2766 and bin6_SPAdes_re-assembly_contigs.fa_assembly.RAST.CDS.2073 and bin6_SPAdes_re-assembly_contigs.fa_assembly.RAST.CDS.2766_mRNA

30. uracil hydro-lyase (adding D-ribose 5-phosphate;pseudouridine-5'-phosphate-forming), EC 3.2.-.-, 4.2.1.70
   Uracil + ribose-5-phosphate => H2O + Pseudouridine 5'-phosphate  (cytosol)
   Genes: bin6_SPAdes_re-assembly_contigs.fa_assembly.RAST.CDS.604 and bin6_SPAdes_re-assembly_contigs.fa_assembly.RAST.CDS.604_mRNA

31. UMP:diphosphate phospho-alpha-D-ribosyltransferase, EC 2.4.2.9
   Uracil + PRPP => PPi + H+ + UMP  (cytosol)
   Genes: bin6_SPAdes_re-assembly_contigs.fa_assembly.RAST.CDS.1114 and bin6_SPAdes_re-assembly_contigs.fa_assembly.RAST.CDS.1114_mRNA

32. dGTP:cytidine 5'-phosphotransferase, EC 2.7.1.48
   dGTP + Cytidine <=> CMP + H+ + dGDP  (cytosol)
   Genes: bin6_SPAdes_re-assembly_contigs.fa_assembly.RAST.CDS.938 and bin6_SPAdes_re-assembly_contigs.fa_assembly.RAST.CDS.938_mRNA

33. UTP:uridine 5'-phosphotransferase, EC 2.7.1.48
   UTP + Uridine => UDP + H+ + UMP  (cytosol)
   Genes: bin6_SPAdes_re-assembly_contigs.fa_assembly.RAST.CDS.938 and bin6_SPAdes_re-assembly_contigs.fa_assembly.RAST.CDS.938_mRNA

34. GTP:uridine 5'-phosphotransferase, EC 2.7.1.48
   GTP + Uridine => GDP + H+ + UMP  (cytosol)
   Genes: bin6_SPAdes_re-assembly_contigs.fa_assembly.RAST.CDS.938 and bin6_SPAdes_re-assembly_contigs.fa_assembly.RAST.CDS.938_mRNA

35. ATP:uridine 5'-phosphotransferase, EC 2.7.1.48
   ATP + Uridine => ADP + H+ + UMP  (cytosol)
   Genes: bin6_SPAdes_re-assembly_contigs.fa_assembly.RAST.CDS.938 and bin6_SPAdes_re-assembly_contigs.fa_assembly.RAST.CDS.938_mRNA

36. Uridine ribohydrolase, EC 3.2.2.3, 3.2.2.8
   H2O + Uridine => Uracil + D-Ribose  (cytosol)

37. dATP:cytidine 5'-phosphotransferase, EC 2.7.1.48
   dATP + Cytidine <=> CMP + H+ + dADP  (cytosol)
   Genes: bin6_SPAdes_re-assembly_contigs.fa_assembly.RAST.CDS.938 and bin6_SPAdes_re-assembly_contigs.fa_assembly.RAST.CDS.938_mRNA

38. NADPH:oxidized-thioredoxin oxidoreductase, EC 1.6.4.5, 1.8.1.9
   NADPH + H+ + trdox <=> NADP + trdrd  (cytosol)
   Genes: bin6_SPAdes_re-assembly_contigs.fa_assembly.RAST.CDS.1840 and bin6_SPAdes_re-assembly_contigs.fa_assembly.RAST.CDS.324_mRNA and bin6_SPAdes_re-assembly_contigs.fa_assembly.RAST.CDS.1840_mRNA and bin6_SPAdes_re-assembly_contigs.fa_assembly.RAST.CDS.324

39. ATP:2'-deoxy-5-hydroxymethylcytidine-5'-diphosphate phosphotransferase, EC 2.7.4.6
   ATP + 2'-Deoxy-5-hydroxymethylcytidine-5'-diphosphate => ADP + 2'-Deoxy-5-hydroxymethylcytidine-5'-triphosphate  (cytosol)
   Genes: bin6_SPAdes_re-assembly_contigs.fa_assembly.RAST.CDS.2183 and bin6_SPAdes_re-assembly_contigs.fa_assembly.RAST.CDS.2183_mRNA

40. 2'-Deoxycytidine 5'-monophosphate phosphohydrolase, EC 3.1.3.-, 3.1.3.5
   H2O + dCMP => Phosphate + Deoxycytidine  (cytosol)
   Genes: (bin6_SPAdes_re-assembly_contigs.fa_assembly.RAST.CDS.1492 and bin6_SPAdes_re-assembly_contigs.fa_assembly.RAST.CDS.1492_mRNA) or (bin6_SPAdes_re-assembly_contigs.fa_assembly.RAST.CDS.2304_mRNA and bin6_SPAdes_re-assembly_contigs.fa_assembly.RAST.CDS.2304) or (bin6_SPAdes_re-assembly_contigs.fa_assembly.RAST.CDS.2530 and bin6_SPAdes_re-assembly_contigs.fa_assembly.RAST.CDS.2530_mRNA)

41. Deoxycytidine aminohydrolase, EC 3.5.4.5, 3.5.4.14
   H2O + H+ + Deoxycytidine => NH3 + Deoxyuridine  (cytosol)
   Genes: bin6_SPAdes_re-assembly_contigs.fa_assembly.RAST.CDS.3374_mRNA and bin6_SPAdes_re-assembly_contigs.fa_assembly.RAST.CDS.3374

42. dCMP aminohydrolase, EC 3.5.4.12
   H2O + H+ + dCMP => NH3 + dUMP  (cytosol)
   Genes: bin6_SPAdes_re-assembly_contigs.fa_assembly.RAST.CDS.3154_mRNA and bin6_SPAdes_re-assembly_contigs.fa_assembly.RAST.CDS.3154

43. (S)-Dihydroorotate amidohydrolase, EC 3.5.2.3
   H2O + S-Dihydroorotate <=> H+ + N-Carbamoyl-L-aspartate  (cytosol)
   Genes: bin6_SPAdes_re-assembly_contigs.fa_assembly.RAST.CDS.2769_mRNA and bin6_SPAdes_re-assembly_contigs.fa_assembly.RAST.CDS.2769

44. Cytidine-5'-monophosphate phosphohydrolase, EC 3.1.3.91, 3.1.3.5
   H2O + CMP => Phosphate + Cytidine  (cytosol)
   Genes: (bin6_SPAdes_re-assembly_contigs.fa_assembly.RAST.CDS.1492 and bin6_SPAdes_re-assembly_contigs.fa_assembly.RAST.CDS.1492_mRNA) or (bin6_SPAdes_re-assembly_contigs.fa_assembly.RAST.CDS.2304_mRNA and bin6_SPAdes_re-assembly_contigs.fa_assembly.RAST.CDS.2304) or (bin6_SPAdes_re-assembly_contigs.fa_assembly.RAST.CDS.2530 and bin6_SPAdes_re-assembly_contigs.fa_assembly.RAST.CDS.2530_mRNA)

45. GTP:cytidine 5'-phosphotransferase, EC 2.7.1.-, 2.7.1.48
   GTP + Cytidine => GDP + CMP + H+  (cytosol)
   Genes: bin6_SPAdes_re-assembly_contigs.fa_assembly.RAST.CDS.938 and bin6_SPAdes_re-assembly_contigs.fa_assembly.RAST.CDS.938_mRNA

46. ATP:cytidine 5'-phosphotransferase, EC 2.7.1.213, 2.7.1.-, 2.7.1.48
   ATP + Cytidine => ADP + CMP + H+  (cytosol)
   Genes: bin6_SPAdes_re-assembly_contigs.fa_assembly.RAST.CDS.938 and bin6_SPAdes_re-assembly_contigs.fa_assembly.RAST.CDS.938_mRNA

47. UTP:cytidine 5'-phosphotransferase, EC 2.7.1.48
   UTP + Cytidine => UDP + CMP + H+  (cytosol)
   Genes: bin6_SPAdes_re-assembly_contigs.fa_assembly.RAST.CDS.938 and bin6_SPAdes_re-assembly_contigs.fa_assembly.RAST.CDS.938_mRNA

48. Cytidine aminohydrolase, EC 3.5.4.5
   H2O + H+ + Cytidine => NH3 + Uridine  (cytosol)
   Genes: bin6_SPAdes_re-assembly_contigs.fa_assembly.RAST.CDS.3374_mRNA and bin6_SPAdes_re-assembly_contigs.fa_assembly.RAST.CDS.3374

49. Carbamoyl-phosphate:L-aspartate carbamoyltransferase, EC 2.1.3.2
   L-Aspartate + Carbamoylphosphate => Phosphate + H+ + N-Carbamoyl-L-aspartate  (cytosol)
   Genes: (bin6_SPAdes_re-assembly_contigs.fa_assembly.RAST.CDS.1657 and bin6_SPAdes_re-assembly_contigs.fa_assembly.RAST.CDS.1657_mRNA) or (bin6_SPAdes_re-assembly_contigs.fa_assembly.RAST.CDS.1656_mRNA and bin6_SPAdes_re-assembly_contigs.fa_assembly.RAST.CDS.1656)

50. (S)-dihydroorotate:NAD+ oxidoreductase, EC 1.3.1.14, 1.3.3.2
   NAD + S-Dihydroorotate <=> NADH + H+ + Orotate  (cytosol)
   Genes: (bin6_SPAdes_re-assembly_contigs.fa_assembly.RAST.CDS.2742 and bin6_SPAdes_re-assembly_contigs.fa_assembly.RAST.CDS.2742_mRNA) or (bin6_SPAdes_re-assembly_contigs.fa_assembly.RAST.CDS.2741 and bin6_SPAdes_re-assembly_contigs.fa_assembly.RAST.CDS.2741_mRNA)

51. Orotidine-5'-phosphate:diphosphate phospho-alpha-D-ribosyl-transferase, EC 2.4.2.10
   PRPP + Orotate => PPi + H+ + Orotidylic acid  (cytosol)
   Genes: bin6_SPAdes_re-assembly_contigs.fa_assembly.RAST.CDS.2558_mRNA and bin6_SPAdes_re-assembly_contigs.fa_assembly.RAST.CDS.2558

52. orotidine-5'-phosphate carboxy-lyase (UMP-forming), EC 4.1.1.23
   H+ + Orotidylic acid => CO2 + UMP  (cytosol)
   Genes: bin6_SPAdes_re-assembly_contigs.fa_assembly.RAST.CDS.1292_mRNA and bin6_SPAdes_re-assembly_contigs.fa_assembly.RAST.CDS.1292

53. 5,6-Dihydrouracil amidohydrolase, EC 3.5.2.2
   H2O + Hydrouracil => H+ + 3-Ureidopropanoate  (cytosol)
   Genes: bin6_SPAdes_re-assembly_contigs.fa_assembly.RAST.CDS.3004_mRNA and bin6_SPAdes_re-assembly_contigs.fa_assembly.RAST.CDS.3004

54. 5,6-Dihydrothymine amidohydrolase, EC 3.5.2.2
   H2O + Dihydrothymine => H+ + 3-Ureidoisobutyrate  (cytosol)
   Genes: bin6_SPAdes_re-assembly_contigs.fa_assembly.RAST.CDS.3004_mRNA and bin6_SPAdes_re-assembly_contigs.fa_assembly.RAST.CDS.3004

55. ATP:UDP phosphotransferase, EC 2.7.4.6
   ATP + UDP <=> ADP + UTP  (cytosol)
   Genes: bin6_SPAdes_re-assembly_contigs.fa_assembly.RAST.CDS.2183 and bin6_SPAdes_re-assembly_contigs.fa_assembly.RAST.CDS.2183_mRNA

56. Uridine triphosphate pyrophosphohydrolase, EC 3.6.1.8, 3.6.1.19
   H2O + UTP => PPi + 2 H+ + UMP  (cytosol)
   Genes: bin6_SPAdes_re-assembly_contigs.fa_assembly.RAST.CDS.2892 and bin6_SPAdes_re-assembly_contigs.fa_assembly.RAST.CDS.2892_mRNA

57. UTP:L-glutamine amido-ligase (ADP-forming), EC 6.3.4.2
   H2O + ATP + L-Glutamine + UTP => ADP + Phosphate + L-Glutamate + CTP + 2 H+  (cytosol)
   Genes: bin6_SPAdes_re-assembly_contigs.fa_assembly.RAST.CDS.106 and bin6_SPAdes_re-assembly_contigs.fa_assembly.RAST.CDS.106_mRNA

58. UTP:ammonia ligase(ADP-forming), EC 6.3.4.2
   ATP + NH3 + UTP => ADP + Phosphate + CTP + 2 H+  (cytosol)
   Genes: bin6_SPAdes_re-assembly_contigs.fa_assembly.RAST.CDS.106 and bin6_SPAdes_re-assembly_contigs.fa_assembly.RAST.CDS.106_mRNA

Subsystem: Pyrimidine metabolism